471876.6 (emmamglass/PATHGENN): Drug metabolism - other enzymes
Organism: Streptococcus pyogenes NZ131
9 reactions and 11 genes.
The model file names no subsystems; reactions are grouped by the subsystem or pathway that their identifiers have in BiGG, VMH, KEGG or MetaCyc, so a group may be only a fragment of its pathway.
The model names genes by KEGG entries, such as sagp:V193_04415. These are probably homologs, not this organism's own genes.

1. 5'-deoxy-5-fluorocytidine aminohydrolase (rxn11749_c), EC 3.5.4.5
   5'-Deoxy-5-fluorocytidine + H2O + H+ ⇌ Doxifluridine + NH3  (cytosol)
   Genes: sagp:V193_04415 or spm:spyM18_1181

2. 5-fluorouridine:phosphate alpha-D-ribosyltransferase (rxn11757_c), EC 2.4.2.3
   5-FU + Ribose 1-phosphate → 5-Fluorouridine + Phosphate  (cytosol)
   Genes: spy:SPy_1869 or psyt:DSAG12_03462

3. ATP:5-fluorouridine 5'-phosphotransferase (rxn11760_c), EC 2.7.1.48
   ATP + 5-Fluorouridine ⇌ 5-Fluorouridine monophosphate + ADP + H+  (cytosol)
   Genes: spy:SPy_1368 or sds:SDEG_1288

4. ATP:5-fluorodeoxyuridine 5'-phosphotransferase (rxn11761_c), EC 2.7.1.21
   Floxuridine + ATP ⇌ 5-Fluorodeoxyuridine monophosphate + ADP + H+  (cytosol)
   Genes: spy:SPy_1140

5. 6-Methylthiopurine 5'-Monophosphate Ribonucleotide:Diphosphate Phospho-D-Ribosyltransferase (rxn11766_c), EC 2.4.2.8
   6-Methylmercaptopurine + PRPP ⇌ 6-Methylthioinosine-5'-monophosphate + PPi + H+  (cytosol)
   Genes: spz:M5005_Spy0012

6. 6-Thioinosine 5'-Monophosphate:Diphosphate Phospho-D-Ribosyltransferase (rxn11765_c), EC 2.4.2.8
   Mercaptopurine + PRPP ⇌ 6-Thioinosine 5'-monophosphate + PPi + H+  (cytosol)
   Genes: spz:M5005_Spy0012

7. 6-thioinosine 5'-monophosphate:NAD+ oxidoreductase (rxn11768_c), EC 1.1.1.205
   6-Thioinosine 5'-monophosphate + H2O + NAD ⇌ 6-Thioxanthine 5'-monophosphate + NADH + H+  (cytosol)
   Genes: hwa:HQ_2382A or spy:SPy_2206

8. 6-Thioxanthine 5'-Monophosphate:L-Glutamine Amido-Ligase (Amp-Forming) (rxn11772_c), EC 6.3.5.2
   H2O + ATP + L-Glutamine + 6-Thioxanthine 5'-monophosphate ⇌ 6-Thioguanosine monophosphate + PPi + AMP + L-Glutamate + 3 H+  (cytosol)
   Genes: spy:SPy_1204

9. 6-Thioguanosine Monophosphate:Diphosphate Phospho-D-Ribosyltransferase (rxn11773_c), EC 2.4.2.8
   Thioguanine + PRPP ⇌ 6-Thioguanosine monophosphate + PPi + H+  (cytosol)
   Genes: spz:M5005_Spy0012

Genes: sagp:V193_04415, spm:spyM18_1181, spy:SPy_1869, psyt:DSAG12_03462, hwa:HQ_2382A, spy:SPy_2206, spy:SPy_1140, spz:M5005_Spy0012, spy:SPy_1368, sds:SDEG_1288, spy:SPy_1204